1100700.0 (lanl/friendlyNets): Reactions with no subsystem (part 2 of 3)
Organism: Limnohabitans sp. 2KL-3
364 reactions and 242 genes.

118. Lysophospholipase L1 (2-acylglycerophosphoglycerol, n-C18:0) (periplasm), EC 3.1.1.5
   1-Acyl-sn-glycero-3-phosphoglycerol octadecanoyl + H2O <-> H+ + ocdca + Glycerophosphoglycerol  (cytosol)
   Genes: WP_194944861.1

119. 2-acyl-glycerophospho-ethanolamine acyltransferase (n-C18:0), EC 2.3.1.40
   ocdca + 2-Acyl-sn-glycero-3-phosphoethanolamine (n-C18:0) + ATP -> phosphatidylethanolamine dioctadecanoyl + PPi + AMP + H+  (cytosol)
   Genes: WP_089951953.1

120. 2-acyl-glycerophospho-glycerol acyltransferase (n-C18:0), EC 2.3.1.40
   2-Acyl-sn-glycero-3-phosphoglycerol octadecanoyl + ATP + ocdca -> Phosphatidylglycerol dioctadecanoyl + PPi + AMP + H+  (cytosol)
   Genes: WP_089951953.1

121. Lysophospholipase L2 (2-acylglycerophosphoglycerol, n-C18:0), EC 3.1.1.5
   H2O + 2-Acyl-sn-glycero-3-phosphoglycerol octadecanoyl <-> H+ + ocdca + Glycerophosphoglycerol  (cytosol)
   Genes: WP_194944861.1

122. Lysophospholipase L1 (2-acylglycerophosphoglycerol, n-C14:1) (periplasm), EC 3.1.1.5
   1-Acyl-sn-glycero-3-phosphoglycerol tetradec-7-enoyl + H2O <-> H+ + Glycerophosphoglycerol + tetradecenoate  (cytosol)
   Genes: WP_194944861.1

123. Lysophospholipase L2 (2-acylglycerophosphoglycerol, n-C14:0), EC 3.1.1.5
   2-Acyl-sn-glycero-3-phosphoglycerol tetradecanoyl + H2O <-> H+ + Glycerophosphoglycerol + Myristic acid  (cytosol)
   Genes: WP_194944861.1

124. Lysophospholipase L2 (2-acylglycerophosphoglycerol, n-C18:1), EC 3.1.1.5
   H2O + 2-Acyl-sn-glycero-3-phosphoglycerol octadec-11-enoyl <-> H+ + Glycerophosphoglycerol + octadecenoate  (cytosol)
   Genes: WP_194944861.1

125. Lysophospholipase L1 (2-acylglycerophosphoglycerol, n-C14:0) (periplasm), EC 3.1.1.5
   1-Acyl-sn-glycero-3-phosphoglycerol tetradecanoyl + H2O <-> H+ + Glycerophosphoglycerol + Myristic acid  (cytosol)
   Genes: WP_194944861.1

126. Lysophospholipase L1 (2-acylglycerophosphoglycerol, n-C18:1) (periplasm), EC 3.1.1.5
   1-Acyl-sn-glycero-3-phosphoglycerol octadec-11-enoyl + H2O <-> H+ + Glycerophosphoglycerol + octadecenoate  (cytosol)
   Genes: WP_194944861.1

127. Lysophospholipase L2 (2-acylglycerophosphoglycerol, n-C16:1), EC 3.1.1.5
   H2O + 2-Acyl-sn-glycero-3-phosphoglycerol hexadec-9-enoyl <-> H+ + Glycerophosphoglycerol + hexadecenoate  (cytosol)
   Genes: WP_194944861.1

128. 2-acyl-glycerophospho-glycerol acyltransferase (n-C16:1), EC 2.3.1.40
   2-Acyl-sn-glycero-3-phosphoglycerol hexadec-9-enoyl + ATP + hexadecenoate -> PPi + AMP + H+ + Phosphatidylglycerol dihexadec-9-enoyl  (cytosol)
   Genes: WP_089951953.1

129. fatty-acid--CoA ligase (hexadecenoate), peroxisomal
   ATP + CoA + hexadecenoate -> Hexadecenoyl-CoA + PPi + AMP  (cytosol)
   Genes: WP_089960919.1 or WP_089963408.1 or WP_089956212.1 or WP_194944827.1 or WP_089952839.1 or WP_089961965.1 or WP_089951832.1 or WP_089962012.1 or WP_228769279.1 or WP_089953775.1 or WP_089961775.1 or WP_089961934.1 or WP_089963892.1 or WP_089962225.1 or WP_089953765.1 or WP_089961385.1

130. Lysophospholipase L2 (2-acylglycerophosphoethanolamine, n-C16:1), EC 3.1.1.5
   2-Acyl-sn-glycero-3-phosphoethanolamine hexadec-9-enoyl + H2O <-> H+ + Glycerophosphoethanolamine + hexadecenoate  (cytosol)
   Genes: WP_194944861.1

131. Lysophospholipase L1 (2-acylglycerophosphoethanolamine, n-C14:1) (periplasm), EC 3.1.1.5
   1-Acyl-sn-glycero-3-phosphoethanolamine tetradec-7-enoyl + H2O <-> H+ + Glycerophosphoethanolamine + tetradecenoate  (cytosol)
   Genes: WP_194944861.1

132. 2-acyl-glycerophospho-ethanolamine acyltransferase (n-C14:1), EC 2.3.1.40
   tetradecenoate + 2-Acyl-sn-glycero-3-phosphoethanolamine tetradec-7-enoyl + ATP -> phosphatidylethanolamine ditetradec-7-enoyl + PPi + AMP + H+  (cytosol)
   Genes: WP_089951953.1

133. 2-acyl-glycerophospho-glycerol acyltransferase (n-C18:1), EC 2.3.1.40
   octadecenoate + 2-Acyl-sn-glycero-3-phosphoglycerol octadec-11-enoyl + ATP -> Phosphatidylglycerol dioctadec-11-enoyl + PPi + AMP + H+  (cytosol)
   Genes: WP_089951953.1

134. 2-acyl-glycerophospho-ethanolamine acyltransferase (n-C18:1), EC 2.3.1.40
   ATP + octadecenoate + 2-Acyl-sn-glycero-3-phosphoethanolamine octadec-11-enoyl -> phosphatidylethanolamine dioctadec-11-enoyl + PPi + AMP + H+  (cytosol)
   Genes: WP_089951953.1

135. fatty-acid--CoA ligase (octadecenoate)
   ATP + CoA + octadecenoate -> Octadecenoyl-CoA + PPi + AMP  (cytosol)
   Genes: WP_089960919.1 or WP_089963408.1 or WP_089956212.1 or WP_194944827.1 or WP_089952839.1 or WP_089961965.1 or WP_089951832.1 or WP_089962012.1 or WP_228769279.1 or WP_089953775.1 or WP_089961775.1 or WP_089961934.1 or WP_089963892.1 or WP_089962225.1 or WP_089953765.1 or WP_089961385.1

136. DNA replication
   -> DNA replication  (cytosol)
   Genes: (WP_089961248.1 and WP_089957252.1 and (WP_089957193.1 or WP_089958329.1) and WP_089960675.1 and WP_089961242.1 and WP_089963651.1 and WP_089962369.1 and WP_089954550.1 and WP_089962154.1 and WP_089961245.1 and WP_089962767.1 and WP_089957719.1 and WP_089954013.1) or WP_089962660.1 or WP_089954284.1 or WP_194944641.1 or WP_089953830.1 or WP_089954808.1

137. aminopeptidase, EC 3.4.13.18
   gly-asp-L + H2O <-> L-Aspartate + Glycine  (cytosol)
   Genes: WP_228769304.1 or WP_228769304.1 or WP_089963066.1 or WP_089963704.1 or WP_089962662.1

138. Gly-Phe aminopeptidase, EC 3.4.11.2
   Gly-Phe + H2O <-> L-Phenylalanine + Glycine  (cytosol)
   Genes: WP_228769304.1 or WP_228769304.1 or WP_089963066.1 or WP_089963704.1 or WP_089962662.1

139. aminopeptidase, EC 3.4.13.18
   L-alanylglycine + H2O <-> Glycine + L-Alanine  (cytosol)
   Genes: WP_228769304.1 or WP_228769304.1 or WP_089963066.1 or WP_089963704.1 or WP_089962662.1

140. Gly-Try aminopeptidase, EC 3.4.11.2
   Gly-Tyr + H2O <-> L-Tyrosine + Glycine  (cytosol)
   Genes: WP_228769304.1 or WP_228769304.1 or WP_089963066.1 or WP_089963704.1 or WP_089962662.1

141. aminopeptidase, EC 3.4.13.18
   Gly-Gln + H2O <-> Glycine + L-Glutamine  (cytosol)
   Genes: WP_228769304.1 or WP_228769304.1 or WP_089963066.1 or WP_089963704.1 or WP_089962662.1

142. Gly-Cys aminopeptidase, EC 3.4.11.2
   Gly-Cys + H2O <-> Glycine + L-Cysteine  (cytosol)
   Genes: WP_228769304.1 or WP_228769304.1 or WP_089963066.1 or WP_089963704.1 or WP_089962662.1

143. methionyl aminopeptidase
   gly-glu-L + H2O <-> L-Glutamate + Glycine  (cytosol)
   Genes: WP_228769304.1 or WP_228769304.1 or WP_089963066.1 or WP_089963704.1 or WP_089962662.1

144. 10-Formyltetrahydrofolate:L-glutamate ligase (ADP-forming), EC 6.3.2.12, 6.3.2.17
   10-Formyltetrahydrofolate + ATP + L-Glutamate -> 10-Formyl-THF-L-glutamate + ADP + Phosphate + H+  (cytosol)
   Genes: WP_089962998.1 and WP_089962998.1

145. methionyl aminopeptidase
   ala-L-glu-L + H2O <-> L-Glutamate + L-Alanine  (cytosol)
   Genes: WP_228769304.1 or WP_228769304.1 or WP_089963066.1 or WP_089963704.1 or WP_089962662.1

146. gamma-glutamyltranspeptidase family protein, EC 2.3.2.2
   L-Glutamate + H+ + L-3-Cyanoalanine -> gamma-Glutamyl-3-aminopropiononitrile + H2O + CO2  (cytosol)
   Genes: WP_089957296.1 or WP_089961662.1

147. methionyl aminopeptidase
   ala-L-Thr-L + H2O <-> L-Threonine + L-Alanine  (cytosol)
   Genes: WP_228769304.1 or WP_228769304.1 or WP_089963066.1 or WP_089963704.1 or WP_089962662.1

148. aminopeptidase, EC 3.4.13.18
   Ala-Gln + H2O <-> L-Alanine + L-Glutamine  (cytosol)
   Genes: WP_228769304.1 or WP_228769304.1 or WP_089963066.1 or WP_089963704.1 or WP_089962662.1

149. aminopeptidase, EC 3.4.13.18
   ala-L-asp-L + H2O <-> L-Alanine + L-Aspartate  (cytosol)
   Genes: WP_228769304.1 or WP_228769304.1 or WP_089963066.1 or WP_089963704.1 or WP_089962662.1

150. aminopeptidase, EC 3.4.13.18
   Ala-His + H2O <-> L-Alanine + L-Histidine  (cytosol)
   Genes: WP_228769304.1 or WP_228769304.1 or WP_089963066.1 or WP_089963704.1 or WP_089962662.1

151. methionyl aminopeptidase
   met-L-ala-L + H2O + H+ <-> L-Alanine + L-Methionine  (cytosol)
   Genes: WP_228769304.1 or WP_228769304.1 or WP_089963066.1 or WP_089963704.1 or WP_089962662.1

152. aminopeptidase, EC 3.4.13.18
   Gly-Met + H2O <-> Glycine + L-Methionine  (cytosol)
   Genes: WP_228769304.1 or WP_228769304.1 or WP_089963066.1 or WP_089963704.1 or WP_089962662.1

153. Gly-Leu aminopeptidase, EC 3.4.11.2
   Gly-Leu + H2O <-> Glycine + L-Leucine  (cytosol)
   Genes: WP_228769304.1 or WP_228769304.1 or WP_089963066.1 or WP_089963704.1 or WP_089962662.1

154. methionyl aminopeptidase
   gly-asn-L + H2O <-> Glycine + L-Asparagine  (cytosol)
   Genes: WP_228769304.1 or WP_228769304.1 or WP_089963066.1 or WP_089963704.1 or WP_089962662.1

155. Sulfate adenyltransferase
   GTP + Sulfate + H2O + ATP -> GDP + APS + Phosphate + PPi + H+  (cytosol)
   Genes: WP_089963449.1 and WP_089963452.1

156. AMP,sulfite:thioredoxin-disulfide oxidoreductase(adenosine-5'-phosphosulfate-forming), EC 1.8.4.10
   APS + trdrd -> AMP + H+ + Sulfite + trdox  (cytosol)
   Genes: WP_089963454.1

157. phosphoadenylyl-sulfate reductase (glutaredoxin), EC 1.8.4.8
   3-phosphoadenylylsulfate + glutaredoxin (reduced) <-> Adenosine 3-5-bisphosphate + H+ + Sulfite + glutaredoxin (oxidized)  (cytosol)
   Genes: WP_089959699.1

158. Adenosine 3',5'-bisphosphate 3'-phosphohydrolase, EC 3.1.3.7
   H2O + Adenosine 3-5-bisphosphate -> Phosphate + AMP  (cytosol)

159. ribonucleoside-diphosphate reductase (UDP) (glutaredoxin)
   glutaredoxin (reduced) + UDP <-> glutaredoxin (oxidized) + H2O + dUDP  (cytosol)
   Genes: WP_089959699.1

160. ribonucleoside-diphosphate reductase (GDP) (glutaredoxin)
   GDP + glutaredoxin (reduced) <-> H2O + dGDP + glutaredoxin (oxidized)  (cytosol)
   Genes: WP_089959699.1

161. peptide-methionine:thioredoxin-disulfide S-oxidoreductase, EC 1.8.4.12
   Peptide-L-methionine + H2O + trdox <-> Peptide-L-methionine (R)-S-oxide + trdrd  (cytosol)
   Genes: WP_194944569.1 or WP_089952789.1

162. O3-acetyl-L-serine:thiosulfate 2-amino-2-carboxyethyltransferase (reducing, L-cysteine-forming), EC 2.5.1.47, 2.5.1.49
   H2S2O3 + trdrd + O-Acetyl-L-serine -> Acetate + Sulfite + trdox + H+ + L-Cysteine  (cytosol)
   Genes: WP_089953702.1

163. hydrogen peroxide reductase (thioredoxin), EC 1.11.1.-
   H2O2 + trdrd -> 2 H2O + trdox  (cytosol)
   Genes: WP_089958165.1

164. anteisopentadecanoyl-UDP-glucosyltransferase (monoglucosyl)
   1,2-Dianteisopentadecanoyl-sn-glycerol + UDP-glucose <-> UDP + Monoglucosyl-1,2 dianteisopentadecanoylglycerol  (cytosol)
   Genes: WP_089954172.1

165. anteisopentadecanoyl-UDP-glucosyltransferase (diglucosyl)
   UDP-glucose + Monoglucosyl-1,2 dianteisopentadecanoylglycerol <-> Diglucosyl-1,2 dianteisopentadecanoylglycerol + UDP  (cytosol)
   Genes: WP_089954172.1

166. succinate dehyrdogenase
   FADH2 + Ubiquinone-8 -> FAD + H+ + Ubiquinol-8  (cytosol)
   Genes: WP_089954861.1 or WP_089954858.1

167. 1-tetradecanoyl-sn-glycerol 3-phosphate O-acyltransferase (n-C14:0), EC 2.3.1.51
   1-tetradecanoyl-sn-glycerol 3-phosphate + H+ + Myristoyl-ACP -> 1,2-ditetradecanoyl-sn-glycerol 3-phosphate + ACP  (cytosol)
   Genes: WP_089958859.1

168. CDP-diacylglycerol synthetase (n-C14:0), EC 2.7.7.41
   CTP + 1,2-ditetradecanoyl-sn-glycerol 3-phosphate -> PPi + H+ + CDP-1,2-ditetradecanoylglycerol  (cytosol)
   Genes: WP_089958605.1

169. P1,P5-bis(5'-adenosyl)pentaphosphate nucleotidohydrolase (ATP-forming), EC 3.6.1.61
   Bis(5'-adenosyl) pentaphosphate + H2O <-> ATP + ADP  (cytosol)
   Genes: WP_089957432.1

170. Methyltransferase, EC 2.1.1.-
   S-Adenosyl-L-methionine + Tetrahydropteroyltri-L-glutamate -> S-Adenosyl-homocysteine + 5-Methyltetrahydropteroyltri-L-glutamate + H+  (cytosol)
   Genes: WP_089955184.1

171. diacylglycerol kinase (n-C14:1), EC 2.7.1.107
   1,2-Diacyl-sn-glycerol ditetradec-7-enoyl + ATP -> 1,2-ditetradec-7-enoyl-sn-glycerol 3-phosphate + ADP  (cytosol)
   Genes: WP_089953948.1

172. CDP-diacylglycerol synthetase (n-C14:1), EC 2.7.7.41
   CTP + 1,2-ditetradec-7-enoyl-sn-glycerol 3-phosphate -> CDP-1,2-ditetradec-7-enoylglycerol + PPi + H+  (cytosol)
   Genes: WP_089958605.1

173. anteisoheptadecanoyl-Diacylglycerol kinase, EC 2.7.1.107
   1,2-Dianteisoheptadecanoyl-sn-glycerol + ATP <-> 1,2-dianteisoheptadecanoyl-sn-glycerol 3-phosphate + ADP  (cytosol)
   Genes: WP_089953948.1

174. anteisoheptadecanoyl-phosphatidate cytidylyltransferase, EC 2.7.7.41
   CTP + 1,2-dianteisoheptadecanoyl-sn-glycerol 3-phosphate -> PPi + H+ + CDP-1,2-dianteisoheptadecanoylglycerol  (cytosol)
   Genes: WP_089958605.1

175. 6-methyl-trans-oct-2-enoyl-ACP:NAD+ oxidoreductase (A-specific), EC 1.3.1.0
   6-methyl-trans-oct-2-enoyl-ACP + NADH + H+ -> 6-methyl-octanoyl-ACP + NAD  (cytosol)
   Genes: WP_089962648.1

176. 12-methyl-trans-tetra-dec-2-enoyl-ACP:NAD+ oxidoreductase (A-specific), EC 1.3.1.0
   12-methyl-trans-tetra-dec-2-enoyl-ACP + NADH + H+ -> 12-methyl-tetra-decanoyl-ACP + NAD  (cytosol)
   Genes: WP_089962648.1

177. 13-methyl-3-oxo-tetra-decanoyl-ACP:NADP+ oxidoreductase, EC 1.1.1.0
   13-methyl-3-oxo-tetra-decanoyl-ACP + NADPH + H+ <-> 13-methyl-3-hydroxy-tetra-decanoyl-ACP + NADP  (cytosol)
   Genes: WP_194944826.1

178. anteisoheptadecanoyl-UDP-glucosyltransferase (monoglucosyl)
   UDP-glucose + 1,2-Dianteisoheptadecanoyl-sn-glycerol <-> Monoglucosyl-1,2 dianteisoheptadecanoylglycerol + UDP  (cytosol)
   Genes: WP_089954172.1

179. anteisoheptadecanoyl-UDP-glucosyltransferase (diglucosyl)
   UDP-glucose + Monoglucosyl-1,2 dianteisoheptadecanoylglycerol <-> Diglucosyl-1,2 dianteisoheptadecanoylglycerol + UDP  (cytosol)
   Genes: WP_089954172.1

180. ATP:L-selenomethione S-adenosyltransferase, EC 2.5.1.6
   Selenomethionine + H2O + ATP -> Se-Adenosylselenomethionine + Phosphate + PPi + H+  (cytosol)
   Genes: WP_089954532.1

181. 8-methyl-3-oxo-nonanoyl-ACP:NADP+ oxidoreductase, EC 1.1.1.0
   8-methyl-3-oxo-nonanoyl-ACP + NADPH + H+ <-> 8-methyl-3-hydroxy-nonanoyl-ACP + NADP  (cytosol)
   Genes: WP_194944826.1

182. NAD kinase (dTTP), EC 2.7.1.23
   TTP + NAD -> dTDP + NADP + H+  (cytosol)
   Genes: WP_089953095.1

183. palmitoyl-lipoteichoic acid synthesis (n=24), linked, N-acetylglucosamine substituted, EC 2.7.8.-
   Palmitoyllipoteichoic acid (n=24), linked, unsubstituted + 24 UDP-N-acetylglucosamine <-> Palmitoyllipoteichoic acid (n=24), linked, N-acetyl-D-glucosamine + 24 UDP  (cytosol)
   Genes: WP_089957995.1

184. methionyl aminopeptidase
   gly-pro-L + H2O -> L-Proline + Glycine  (cytosol)
   Genes: WP_228769304.1 or WP_228769304.1 or WP_089963066.1 or WP_089963704.1 or WP_089962662.1

185. proline oxidase, EC 1.5.1.2
   L-Proline + Ubiquinone-8 -> H+ + 1-Pyrroline-5-carboxylate + Ubiquinol-8  (cytosol)
   Genes: WP_228769173.1

186. (S)-2-methylbutanoyl-CoA:oxygen 2,3-oxidoreductase, EC 1.3.99.2
   2 2-Methylbutyryl-CoA + O2 -> 2 Tiglyl-CoA + 2 H2O  (cytosol)
   Genes: WP_089953021.1

187. FACOAL150(anteiso), EC 6.2.1.3
   fa4 + ATP + CoA -> fa4coa + PPi + AMP  (cytosol)
   Genes: WP_089960919.1 or WP_089963408.1 or WP_089956212.1 or WP_194944827.1 or WP_089952839.1 or WP_089961965.1 or WP_089951832.1 or WP_089962012.1 or WP_228769279.1 or WP_089953775.1 or WP_089961775.1 or WP_089961934.1 or WP_089963892.1 or WP_089962225.1 or WP_089953765.1 or WP_089961385.1

188. N-Acetyl-D-glucosamine(anhydrous)N-Acetylmuramyl-tetrapeptide beta -1,4-N-acetylglucosaminidase
   N-Acetyl-D-glucosamine(anhydrous)N-Acetylmuramyl-tetrapeptide + H2O <-> N-Acetyl-D-glucosamine + 1,6-anhydrous-N-Acetylmuramyl-tetrapeptide  (cytosol)
   Genes: WP_089954931.1

189. anhydrous-N-Acetylmuramyl-tetrapeptide amidase
   H2O + 1,6-anhydrous-N-Acetylmuramyl-tetrapeptide <-> L-alanine-D-glutamate-meso-2,6-diaminoheptanedioate-D-alanine + 1,6-anhydrous-N-Acetylmuramate  (cytosol)
   Genes: WP_194944787.1 or WP_089961793.1

190. UDP-N-acetylmuramate:L-alanyl-gamma-D-glutamyl-meso-diaminopimelate-D-alanine ligase
   UDP-MurNAc + L-alanine-D-glutamate-meso-2,6-diaminoheptanedioate-D-alanine + ATP -> UDP-N-acetylmuramoyl-L-alanyl-D-gamma-glutamyl-meso-2,6-diaminopimelate-D-alanine + ADP + Phosphate + H+  (cytosol)
   Genes: WP_089959671.1

191. UDP-N-acetylmuramoyl-L-alanyl-D-gamma-glutamyl-meso-2,6-diaminopimelate-D-alanine L,D-carboxypeptidase
   H2O + UDP-N-acetylmuramoyl-L-alanyl-D-gamma-glutamyl-meso-2,6-diaminopimelate-D-alanine <-> UDP-N-acetylmuramoyl-L-alanyl-D-gamma-glutamyl-meso-2-6-diaminopimelate + D-Alanine  (cytosol)
   Genes: WP_089957630.1

192. murein D,D-carboxypeptidase (murein5p4p) (periplasm), EC 3.4.16.4
   two linked disacharide pentapeptide and tetrapeptide murein units (uncrosslinked, middle of chain) + H2O <-> D-Alanine + two linked disacharide tetrapeptide murein units (uncrosslinked, middle of chain)  (cytosol)
   Genes: WP_089962518.1 or WP_228769044.1 or WP_089956022.1

193. murein D,D-carboxypeptidase (murein5px4p) (periplasm), EC 3.4.16.4
   H2O + two disacharide linked murein units, pentapeptide crosslinked tetrapeptide (A2pm->D-ala) (middle of chain) <-> D-Alanine + two disacharide linked murein units, tetrapeptide corsslinked tetrapeptide (A2pm->D-ala) (middle of chain)  (cytosol)
   Genes: WP_089962518.1 or WP_228769044.1 or WP_089956022.1

194. murein D,D-endopeptidase (murein4px4p) (periplasm)
   two disacharide linked murein units, tetrapeptide corsslinked tetrapeptide (A2pm->D-ala) (middle of chain) + H2O <-> two linked disacharide tetrapeptide murein units (uncrosslinked, middle of chain)  (cytosol)
   Genes: WP_194944620.1 or WP_089962518.1 or WP_228769044.1 or WP_089956022.1

195. N-Acetyl-D-glucosamine(anhydrous)N-Acetylmuramyl-tetrapeptide amidase
   H2O + N-Acetyl-D-glucosamine(anhydrous)N-Acetylmuramyl-tetrapeptide <-> L-alanine-D-glutamate-meso-2,6-diaminoheptanedioate-D-alanine + N-Acetyl-D-glucosamine(anhydrous)N-Acetylmuramic acid  (cytosol)
   Genes: WP_194944787.1 or WP_089961793.1

196. N-Acetyl-D-glucosamine(anhydrous)N-Acetylmuramyl-tripeptide amidase
   N-Acetyl-D-glucosamine(anhydrous)N-Acetylmuramyl-tripeptide + H2O <-> L-alanine-D-glutamate-meso-2,6-diaminoheptanedioate + N-Acetyl-D-glucosamine(anhydrous)N-Acetylmuramic acid  (cytosol)
   Genes: WP_194944787.1 or WP_089961793.1

197. anhydrous-N-Acetylmuramyl-tripeptide amidase
   1,6-anhydrous-N-Acetylmuramyl-tripeptide + H2O <-> L-alanine-D-glutamate-meso-2,6-diaminoheptanedioate + 1,6-anhydrous-N-Acetylmuramate  (cytosol)
   Genes: WP_194944787.1 or WP_089961793.1

198. 1,6-anhydrous-N-Acetylmuramate kinase
   1,6-anhydrous-N-Acetylmuramate + H2O + ATP -> MurNAc 6-phosphate + ADP  (cytosol)
   Genes: WP_089953380.1

199. lactate oxidation, EC 1.1.2.3
   L-Lactate + Ubiquinone-8 -> Pyruvate + Ubiquinol-8  (cytosol)
   Genes: WP_089961628.1 or WP_089954708.1

200. isopentadecanoyl-Diacylglycerol kinase, EC 2.7.1.107
   1,2-Diisopentadecanoyl-sn-glycerol + ATP <-> 1,2-diisopentadecanoyl-sn-glycerol 3-phosphate + ADP  (cytosol)
   Genes: WP_089953948.1

201. isopentadecanoyl-phosphatidate cytidylyltransferase, EC 2.7.7.41
   CTP + 1,2-diisopentadecanoyl-sn-glycerol 3-phosphate -> PPi + H+ + CDP-1,2-diisopentadecanoylglycerol  (cytosol)
   Genes: WP_089958605.1

202. anteisopentadecanoyl-lipoteichoic acid synthesis (n=24), linked, N-acetylglucosamine substituted, EC 2.7.8.-
   Anteisopentadecanoyllipoteichoic acid (n=24), linked, unsubstituted + 24 UDP-N-acetylglucosamine <-> Anteisopentadecanoyllipoteichoic acid (n=24), linked, N-acetyl-D-glucosamine + 24 UDP  (cytosol)
   Genes: WP_089957995.1

203. 8-methyl-trans-dec-2-enoyl-ACP:NAD+ oxidoreductase (A-specific), EC 1.3.1.0
   8-methyl-trans-dec-2-enoyl-ACP + NADH + H+ -> 8-methyl-decanoyl-ACP + NAD  (cytosol)
   Genes: WP_089962648.1

204. diacylglycerol kinase (n-C18:1), EC 2.7.1.107
   1,2-Diacyl-sn-glycerol dioctadec-11-enoyl + ATP <-> 1,2-dioctadec-11-enoyl-sn-glycerol 3-phosphate + ADP  (cytosol)
   Genes: WP_089953948.1

205. CDP-diacylglycerol synthetase (n-C18:1), EC 2.7.7.41
   CTP + 1,2-dioctadec-11-enoyl-sn-glycerol 3-phosphate -> PPi + H+ + CDP-1,2-dioctadec-11-enoylglycerol  (cytosol)
   Genes: WP_089958605.1

206. diacylglycerol kinase (n-C16:0), EC 2.7.1.107
   1,2-Diacyl-sn-glycerol dihexadecanoyl + ATP -> 1,2-dihexadecanoyl-sn-glycerol 3-phosphate + ADP  (cytosol)
   Genes: WP_089953948.1

207. CDP-diacylglycerol synthetase (n-C16:0), EC 2.7.7.41
   CTP + 1,2-dihexadecanoyl-sn-glycerol 3-phosphate -> PPi + H+ + CDP-1,2-dihexadecanoylglycerol  (cytosol)
   Genes: WP_089958605.1

208. 14-methyl-trans-pentadec-2-enoyl-ACP:NAD+ oxidoreductase (A-specific), EC 1.3.1.0
   14-methyl-trans-pentadec-2-enoyl-ACP + NADH + H+ -> 14-methyl-pentadecanoyl-ACP + NAD  (cytosol)
   Genes: WP_089962648.1

209. 4-methyl-3-oxo-pentanoyl-ACP:NADP+ oxidoreductase, EC 1.1.1.0
   4-methyl-3-oxo-pentanoyl-ACP + NADPH + H+ <-> 4-methyl-3-hydroxy-pentanoyl-ACP + NADP  (cytosol)
   Genes: WP_194944826.1

210. 13-methyl-trans-tetra-dec-2-enoyl-ACP:NAD+ oxidoreductase (A-specific), EC 1.3.1.0
   13-methyl-trans-tetra-dec-2-enoyl-ACP + NADH + H+ -> 13-methyl-tetra-decanoyl-ACP + NAD  (cytosol)
   Genes: WP_089962648.1

211. 10-methyl-3-oxo-undecanoyl-ACP:NADP+ oxidoreductase, EC 1.1.1.0
   10-methyl-3-oxo-undecanoyl-ACP + NADPH + H+ <-> 10-methyl-3-hydroxy-undecanoyl-ACP + NADP  (cytosol)
   Genes: WP_194944826.1

212. 5-methyl-3-oxo-hexanoyl-ACP:NADP+ oxidoreductase, EC 1.1.1.0
   5-methyl-3-oxo-hexanoyl-ACP + NADPH + H+ <-> NADP + 5-methyl-3-hydroxy-hexanoyl-ACP  (cytosol)
   Genes: WP_194944826.1

213. 5-methyl-3-hydroxy-hexanoyl-ACP hydro-lyase, EC 4.2.1.0
   5-methyl-3-hydroxy-hexanoyl-ACP <-> 5-methyl-trans-hex-2-enoyl-ACP + H2O  (cytosol)
   Genes: WP_089958243.1

214. 5-methyl-trans-hex-2-enoyl-ACP:NAD+ oxidoreductase (A-specific), EC 1.3.1.0
   NADH + H+ + 5-methyl-trans-hex-2-enoyl-ACP -> 5-methyl-hexanoyl-ACP + NAD  (cytosol)
   Genes: WP_089962648.1

215. Undecaprenyl-diphospho-N-acetylmuramoyl-(N-acetylglucosamine)-, EC 6.3.1.2
   Undecaprenyl-diphospho-N-acetylmuramoyl-(N-acetylglucosamine)-L-alanyl-D-glutamyl-L-lysyl-D-alanyl-D-alanine + ATP + NH3 -> Undecaprenyl-diphospho-N-acetylmuramoyl-(N-acetylglucosamine)-L-alanyl-D-glutaminyl-L-lysyl-D-alanyl-D-alanine + ADP + Phosphate + H+  (cytosol)
   Genes: WP_089955094.1

216. 10-methyl-trans-undec-2-enoyl-ACP:NAD+ oxidoreductase (A-specific), EC 1.3.1.0
   10-methyl-trans-undec-2-enoyl-ACP + NADH + H+ -> 10-methyl-undecanoyl-ACP + NAD  (cytosol)
   Genes: WP_089962648.1

217. 6-methyl-trans-hept-2-enoyl-ACP:NAD+ oxidoreductase (A-specific), EC 1.3.1.0
   6-methyl-trans-hept-2-enoyl-ACP + NADH + H+ -> 6-methyl-heptanoyl-ACP + NAD  (cytosol)
   Genes: WP_089962648.1

218. guanylate kinase (GMP:dATP)
   dATP + H+ + GMP <-> dADP + GDP  (cytosol)
   Genes: WP_089953049.1

219. RNA transcription
   -> RNA transcription  (cytosol)
   Genes: (WP_089951848.1 or WP_089951847.1) and WP_089961251.1 and WP_089954948.1 and WP_194944884.1 and WP_089951908.1 and (WP_089951848.1 or WP_089951847.1) and WP_089957588.1 and WP_228769376.1

220. isotetradecanoyl-UDP-glucosyltransferase (monoglucosyl)
   1,2-Diisotetradecanoyl-sn-glycerol + UDP-glucose <-> Monoglucosyl-1,2 diisotetradecanoylglycerol + UDP  (cytosol)
   Genes: WP_089954172.1

221. isotetradecanoyl-UDP-glucosyltransferase (diglucosyl)
   UDP-glucose + Monoglucosyl-1,2 diisotetradecanoylglycerol <-> Diglucosyl-1,2 diisotetradecanoylglycerol + UDP  (cytosol)
   Genes: WP_089954172.1

222. 3-hydroxyacyl-[acyl-carrier-protein] dehydratase (n-C12:1), EC 4.2.1.61
   (R)-3-hydroxy-cis-dodec-5-enoyl-[acyl-carrier protein] <-> trans-3-cis-5-dodecenoyl-[acyl-carrier protein] + H2O  (cytosol)
   Genes: WP_089958243.1

223. threo-3-hydroxy-L-aspartate ammonia-lyase, EC 4.3.1.16
   L-threo-3-Hydroxyaspartate <-> NH3 + Oxaloacetate  (cytosol)
   Genes: WP_089956319.1

224. Ferrocytochrome-c:oxygen oxidoreductase, EC 1.7.2.1, 1.9.3.1
   O2 + 4 H+ + 4 Cytochrome c2+ -> 2 H2O + 4 Cytochrome c3+  (cytosol)
   Genes: WP_089957409.1 or WP_089957399.1 or WP_089960894.1 or WP_089957407.1

225. 7-methyl-3-oxo-octanoyl-ACP:NADP+ oxidoreductase, EC 1.1.1.0
   7-methyl-3-oxo-octanoyl-ACP + NADPH + H+ <-> NADP + 7-methyl-3-hydroxy-octanoyl-ACP  (cytosol)
   Genes: WP_194944826.1

226. 7-methyl-3-hydroxy-octanoyl-ACP hydro-lyase, EC 4.2.1.0
   7-methyl-3-hydroxy-octanoyl-ACP <-> H2O + 7-methyl-trans-oct-2-enoyl-ACP  (cytosol)
   Genes: WP_089958243.1

227. 7-methyl-trans-oct-2-enoyl-ACP:NAD+ oxidoreductase (A-specific), EC 1.3.1.0
   NADH + 7-methyl-trans-oct-2-enoyl-ACP + H+ -> NAD + 7-methyl-octanoyl-ACP  (cytosol)
   Genes: WP_089962648.1

228. aldehyde dehydrogenase (aminoacetaldehyde, NAD)
   Aminoacetaldehyde + H2O + NAD -> NADH + Glycine + 2 H+  (cytosol)
   Genes: WP_089960937.1 or WP_089952031.1 or WP_089953079.1 or WP_089953967.1

229. aminopeptidase, EC 3.4.13.18
   Ala-Leu + H2O -> L-Alanine + L-Leucine  (cytosol)
   Genes: WP_228769304.1 or WP_228769304.1 or WP_089963066.1 or WP_089963704.1 or WP_089962662.1

230. FACOAL170(anteiso), EC 6.2.1.3
   fa12 + ATP + CoA -> fa12coa + PPi + AMP  (cytosol)
   Genes: WP_089960919.1 or WP_089963408.1 or WP_089956212.1 or WP_194944827.1 or WP_089952839.1 or WP_089961965.1 or WP_089951832.1 or WP_089962012.1 or WP_228769279.1 or WP_089953775.1 or WP_089961775.1 or WP_089961934.1 or WP_089963892.1 or WP_089962225.1 or WP_089953765.1 or WP_089961385.1

231. Protein biosynthesis
   -> Protein biosynthesis  (cytosol)
   Genes: WP_019430860.1 or WP_089951849.1 or (WP_228769301.1 and WP_089955304.1 and WP_089962141.1 and WP_089952529.1 and WP_019427495.1 and WP_089961853.1 and WP_089951853.1 and WP_089952294.1 and WP_019430604.1 and WP_089951917.1 and WP_089951920.1 and WP_089958263.1 and WP_019428257.1 and WP_089951928.1 and WP_026036460.1 and WP_089962780.1 and WP_019429278.1 and WP_053172304.1 and WP_089959824.1 and WP_019426900.1 and WP_005794249.1 and WP_019428895.1 and WP_047349368.1 and WP_019426908.1 and (WP_089953229.1 or WP_089952097.1 or WP_146186321.1) and WP_089953382.1 and WP_089952615.1 and WP_089953131.1 and WP_089953378.1 and WP_089956131.1 and WP_089951934.1 and WP_089952099.1 and WP_005798102.1 and WP_089958172.1 and WP_089953550.1 and WP_089952296.1 and WP_089952095.1 and WP_089952546.1 and WP_089957281.1 and WP_089952544.1 and WP_062405559.1 and WP_019426906.1 and WP_089962181.1 and WP_089953172.1 and WP_089951690.1 and WP_089952292.1 and WP_089962572.1 and WP_089963354.1 and WP_019426898.1 and WP_089963330.1 and WP_089951855.1 and WP_089951923.1 and WP_089952531.1 and WP_089951926.1 and WP_089958179.1 and WP_011481465.1 and WP_062406807.1 and WP_089962744.1 and WP_019428565.1 and WP_019429274.1 and WP_053172513.1 and WP_089951911.1 and WP_089962987.1 and WP_019425345.1 and WP_026039317.1 and WP_011466063.1 and WP_089962747.1 and WP_019429279.1 and WP_019426902.1 and WP_089952739.1 and WP_053172813.1 and WP_089959923.1 and WP_089951931.1) or WP_089961713.1 or WP_089953111.1